SRR9275136.asm1 (Gibbons-Lab/2021_microbiome_course_data): Pentose and glucuronate interconversions
Organism: an organism or community that the file does not name
6 reactions and 3 genes.
The model file names no subsystems; reactions are grouped by the subsystem or pathway that their identifiers have in BiGG, VMH, KEGG or MetaCyc, so a group may be only a fragment of its pathway.

reaction | equation | compartment | EC | gene rule | PMID
D-arabinitol transport in via proton symporter | D-Arabitol [extracellular space] + H+ [extracellular space] => D-Arabitol [cytosol] + H+ [cytosol] | several | - | k141_47_63 | -
D-arabitol dehydrogenase | D-Arabitol + NAD+ <=> H+ + NADH + D-Xylulose | cytosol | 1.1.1.11 | - | -
Arabinose reductase | L-Arabinose + H+ + NADPH => L Arabinitol + NADP+ | cytosol | 1.1.1.2, 1.1.1.21 | k141_36_193 or k141_41_17 | -
Ribitol transport in via proton symporter | H+ [extracellular space] + Ribitol [extracellular space] => H+ [cytosol] + Ribitol [cytosol] | several | - | k141_47_63 | -
Ribitol dehydrogenase | NAD+ + Ribitol <=> H+ + NADH + D-Ribulose | cytosol | 1.1.1.56 | - | -
D-ribulokinase (D-ribulose) | ATP + D-Ribulose => ADP + H+ + D-Ribulose 5-phosphate | cytosol | 2.7.1.16, 2.7.1.47 | - | -

Genes: k141_47_63, k141_36_193, k141_41_17